Corynebacterium_ureicelerivorans (opencobra/cobratoolbox): Thiamine metabolism
Organism: Corynebacterium ureicelerivorans
10 reactions and 12 genes.

1. 4-amino-5-hydroxymethyl-2-methylpyrimidine synthetase
   Water + 5-amino-1-(5-phospho-D-ribosyl)imidazole -> hydrogenphosphate + 4-Amino-5-hydroxymethyl-2-methylpyrimidine + glycolaldehyde + 0.5 O2  (cytosol)
   Genes: g.244935.CDS.329 or g.244935.CDS.805

2. hydroxymethylpyrimidine kinase (ATP), EC 2.7.1.49
   ATP + 4-Amino-5-hydroxymethyl-2-methylpyrimidine -> proton + ADP + 4-Amino-2-methyl-5-phosphomethylpyrimidine  (cytosol)
   Genes: g.244935.CDS.325

3. phosphomethylpyrimidine kinase, EC 2.7.4.7
   ATP + 4-Amino-2-methyl-5-phosphomethylpyrimidine -> ADP + 2-Methyl-4-amino-5-hydroxymethylpyrimidine diphosphate  (cytosol)
   Genes: g.244935.CDS.325

4. thiamine-phosphate diphosphorylase, EC 2.5.1.3
   proton + 2-Methyl-4-amino-5-hydroxymethylpyrimidine diphosphate + 4-Methyl-5-(2-phosphoethyl)-thiazole -> Diphosphate + Thiamin monophosphate  (cytosol)
   Genes: g.244935.CDS.941

5. thiamine-phosphate kinase, EC 2.7.4.16
   ATP + Thiamin monophosphate -> ADP + Thiamine diphosphate  (cytosol)
   Genes: g.244935.CDS.1911

6. Glycine oxidase
   Glycine + O2 -> Iminoglycine + Hydrogen peroxide  (cytosol)
   Genes: g.244935.CDS.47

7. GLYO1
   Water + Glycine + O2 -> Ammonium + glyoxylate + Hydrogen peroxide  (cytosol)
   Genes: g.244935.CDS.47

8. thiazole phosphate synthesis
   ATP + L-cysteine + 1-deoxy-D-xylulose 5-phosphate + L-tyrosine -> Water + proton + carbon dioxide + AMP + Diphosphate + L-alanine + 4-Hydroxy-benzyl alcohol + 4-Methyl-5-(2-phosphoethyl)-thiazole  (cytosol)
   Genes: g.244935.CDS.425 and g.244935.CDS.848 and (g.244935.CDS.730 or g.244935.CDS.351) and unknown genes and g.244935.CDS.25

9. Thiamin pyrophosphokinase (EC 2.7.6.2)
   ATP + Thiamin -> proton + Thiamine diphosphate + AMP  (cytosol)
   Genes: unknown gene

10. thiaminase, EC 3.5.99.2
   Water + Thiamin -> proton + 4-Amino-5-hydroxymethyl-2-methylpyrimidine + 4-Methyl-5-(2-hydroxyethyl)-thiazole  (cytosol)
   Genes: g.244935.CDS.1116

Genes: g.244935.CDS.329, g.244935.CDS.805, g.244935.CDS.47, g.244935.CDS.325, g.244935.CDS.425, g.244935.CDS.848, g.244935.CDS.730, g.244935.CDS.351, g.244935.CDS.25, g.244935.CDS.1116, g.244935.CDS.1911, g.244935.CDS.941